Citric acid cycle in Bifidobacterium bifidum NCIMB 41171
Subsystem of AGORA2 Bifidobacterium bifidum NCIMB 41171, a genome-scale metabolic model of Bifidobacterium bifidum NCIMB 41171, version 2.01. It holds 18 reactions and 8 genes.

reaction | equation | compartment | EC | gene rule | PMID
aconitase (half-reaction A, Citrate hydro-lyase) | Citrate <-> cis-Aconitate + H2O | cytosol | 4.2.1.3 | 398513.5.peg.46 | -
aconitase (half-reaction B, Isocitrate hydro-lyase) | cis-Aconitate + H2O <-> Isocitrate | cytosol | 4.2.1.3 | 398513.5.peg.46 | -
Isocitrate Dehydrogenase (NADP) | Isocitrate + NADP+ -> 2-Oxoglutarate + CO2 + NADPH | cytosol | 1.1.1.42 | 398513.5.500_7.peg | -
2-oxoglutarate dehydrogenase | 2-Oxoglutarate + H+ + Thiamine diphosphate -> 3-Carboxy-1-hydroxypropyl-ThPP + CO2 | cytosol | 1.2.4.2 | 398513.5.127_13.peg | -
3-Carboxy-1-hydroxypropyl-ThPP:lipoamide | 3-Carboxy-1-hydroxypropyl-ThPP + lipoamide <-> S-Succinyldihydrolipoamide + Thiamine diphosphate | cytosol | 1.2.4.2 | 398513.5.127_13.peg | -
Oxaloacetate synthase, reversible | Citrate + CoA + H+ <-> Acetyl-CoA + H2O + Oxaloacetate | cytosol | 2.3.3.1, 2.3.3.3, 4.1.3.7 | 398513.5.1683.peg | -
Malate Dehydrogenase | L-malate + NAD+ <-> H+ + NADH + Oxaloacetate | cytosol | 1.1.1.299, 1.1.1.37 | - | -
phosphoenolpyruvate carboxykinase | ATP + Oxaloacetate -> ADP + CO2 + Phosphoenolpyruvate | cytosol | 4.1.1.49 | - | -
succinate dehyrdogenase | FADH2 + Ubiquinone-8 <-> FAD + Ubiquinol-8 | cytosol | 1.3.99.1 | 398513.5.peg.641 and 398513.5.peg.646 | -
fumarate reductase | Fumarate + Menaquinol 8 -> Menaquinone 8 + Succinate | cytosol | 1.3.99.1 | - | -
succinate dehydrogenase (irreversible) (menaquinone8) | Menaquinone 8 + Succinate -> Fumarate + Menaquinol 8 | cytosol | - | 398513.5.peg.641 and 398513.5.peg.646 | -
fumarate reductase | 2-Demethylmenaquinol 8 + Fumarate -> 2-Demethylmenaquinone 8 + Succinate | cytosol | 1.3.99.1 | - | -
succinate dehydrogenase | FAD + Succinate <-> FADH2 + Fumarate | cytosol | 1.3.5.2 | 398513.5.peg.641 and 398513.5.peg.646 | -
fumarate reductase | Fumarate + Ubiquinol-8 -> Ubiquinone-8 + Succinate | cytosol | 1.3.99.1 | - | -
succinate dehydrogenase (irreversible) | Ubiquinone-8 + Succinate -> Fumarate + Ubiquinol-8 | cytosol | 1.3.5.2 | - | -
Fumarase | Fumarate + H2O <-> L-malate | cytosol | 4.2.1.2 | - | -
succinyl-CoA synthetase (ADP-forming) | ATP + CoA + Succinate <-> ADP + phosphate + Succinyl-CoA | cytosol | 6.2.1.5 | 398513.5.432_20.peg or 398513.5.433_21.peg | -
succinyl-CoA:enzyme N6-(dihydrolipoyl)lysine S-succinyltransferase, irreversible | dihydrolipoamide + Succinyl-CoA -> S-Succinyldihydrolipoamide + CoA | cytosol | - | 398513.5.127_13.peg | -